AUG15_reduced_model_CF_ZeLa_P2_Bio148 (LewisLabUCSD/iCHO3K): TAURINE AND HYPOTAURINE METABOLISM
Organism: an organism or community that the file does not name
4 reactions and 5 genes.

1. cysteinesulfinic acid oxidase (3SALAOX)
   o2 + 2 3-sulfino-l-alanine → 2 l-cysteate  (cytosol)

2. 3-Sulfino-L-alanine carboxy-lyase, reversible (3SALACBOXLr)
   H+ + 3-sulfino-l-alanine ⇌ co2 + hypotaurine; 2-aminoethanesulfinic acid  (cytosol)
   Genes: Gadl1 or Gad1 or Gad2

3. Cysteamine dioxygenase (CYSAMO), EC 1.13.11.19
   o2 + cysteamine → H+ + hypotaurine; 2-aminoethanesulfinic acid  (cytosol)
   Genes: LOC113833430

4. taurine transport (sodium symport) (cytosol to peroxisome) (TAURtcx2)
   2 sodium [cytosol] + chloride [cytosol] + taurine c2h7no3s [cytosol] ⇌ 2 sodium [peroxisome] + chloride [peroxisome] + taurine c2h7no3s [peroxisome]
   Genes: Slc6a6

Genes: Gadl1, Gad1, Gad2, LOC113833430, Slc6a6